Exchange and demand reactions in an organism or community that the file does not name
Subsystem of iCZ870_MM (zhangxinyuya/ecCZ870), a genome-scale metabolic model of an organism or community that the file does not name. It holds 167 reactions.

Boundary reactions, cytosol, leaves the system: biomass; CLP.
Boundary reactions, extracellular, both ways: H2O; O2; Phosphate; NH3; D-Glucose; Mn2+; Zn2+; Sulfate; Cu2+; Ca2+; Cl-; BIOT; Co2+; K+; Mg; Na+; Ni2+.
Boundary reactions, extracellular, leaves the system: CO2; AMP; L-Glutamate; 2-Oxoglutarate; UDP-glucose; Heme; Acetate; Glycine; Succinate; UDP-N-acetylglucosamine; L-Lysine; GSH; UDP-galactose; CMP; Formate; L-Arginine; L-Glutamine; L-Serine; L-Methionine; Ornithine; L-Tryptophan; L-Phenylalanine; H+; L-Tyrosine; Acetaldehyde; D-fructose-6-phosphate; Urea; Nitrite; Sucrose; D-glucose-6-phosphate; Glycerol-3-phosphate; Sulfite; D-Fructose; L-Cysteine; beta-Alanine; Glucose-1-phosphate; UMP; Uracil; 2-Oxobutyrate; D-Ribose; Fumarate; L-Leucine; IMP; D-Alanine; L-Histidine; L-Inositol; N-Acetyl-D-glucosamine; GMP; Adenine; L-Proline; L-Asparagine; Citrate; D-Mannose; Propionate; Acetoacetate; UDPglucuronate; HCN; Benzoate; Xylose; L-Valine; Glycerone; L-Lactate; L-Threonine; Aminoethanol; Glucuronate; Maltose; Adenosine; Thymidine; Protocatechuate; dCMP; Guanine; Nitrate; Palmitate; Pyridoxal; Niacin; D-Lactate; GLCN; Glycerate; HYXN; L-Homoserine; D-mannose-6-phosphate; H2S; Inosine; Orotate; Uridine; Creatine; H2S2O3; Citrulline; GLUM; Deoxyguanosine; GABA; D-Glucosamine phosphate; dAMP; dGMP; dTMP; dUMP; XAN; Guanosine; D-Mannitol; L-Isoleucine; D-Galactose 1-phosphate; Nicotinamide ribonucleotide; indol; Ethanol; Cytidine; Shikimate; Deoxyuridine; Deoxyadenosine; (CH3)3N; D-Glyceraldehyde; Methyl sulfide; Gentisate; N-Acetyl-D-mannosamine; XMP; meso-2,6-Diaminopimelate; Creatinine; Sorbitol; PAN; Deoxycytidine; Nitrous oxide; D-Fructuronate; O-Acetyl-L-serine; Ala-Ala; TRHL; (CH3)3NO; 1-Phospho-alpha-D-glucuronate; sn-glycero-3-Phospho-1-inositol; Glycerophosphoethanolamine; 3'-AMP; 3'-UMP; Cys-Gly; Thiocyanate; Xanthosine; Glycerophosphoglycerol; N-Acetyl-D-glucosamine1-phosphate; Deoxyinosine; 3'-CMP; Gp; dIMP; Vanillate; Phosphonate; DMSO; H2; Glycerophosphoserine; L-Prolinylglycine; COPPER (I) ION.
Boundary reactions, extracellular, enters the system: Fe2+; fe3.